One subsystem of S95_minglc_871_04-11-2021 (andreas-wagner-uzh/community-assembly-2022), a genome-scale metabolic model of an organism or community that the file does not name: 9 reactions.
The model file names no subsystems; reactions are grouped by the subsystem or pathway that their identifiers have in BiGG, VMH, KEGG or MetaCyc, so a group may be only a fragment of its pathway.

1. L-Phenylalanine ammonia-lyase
   L-Phenylalanine → NH3 + cinnm  (cytosol)

2. Phenylpropanoate:NAD+ delta2-oxidoreductase
   NADH + H+ + cinnm → NAD + Phenylpropanoate  (cytosol)

3. trans-Cinnamate,NADPH:oxygen oxidoreductase (2-hydroxylating)
   NADPH + O2 + H+ + cinnm → H2O + NADP + trans-2-Hydroxycinnamate  (cytosol)

4. trans-feruloyl-CoA hydro-lyase
   H2O + Feruloyl-CoA ⇌ 4-Hydroxy-3-methoxyphenyl-beta-hydroxypropionyl-CoA  (cytosol)

5. D-Phenylalanine:2-oxoglutarate aminotransferase
   2-Oxoglutarate + D-Phenylalanine ⇌ phpyr + glu-D  (cytosol)

6. L-phenylalanine:NAD+ oxidoreductase (deaminating)
   H2O + NAD + L-Phenylalanine ⇌ NADH + NH3 + H+ + phpyr  (cytosol)

7. (3S)-3-hydroxyacyl-CoA hydro-lyase
   H2O + 23dhacoa → 3hadpcoa  (cytosol)

8. L-Phenylalanine:oxygen oxidoreductase (deaminating)
   H2O + O2 + L-Phenylalanine → NH3 + H2O2 + phpyr  (cytosol)

9. N-Benzoylglycine amidohydrolase
   Glycine + Benzoate → H2O + Hippurate  (cytosol)

Subsystem: Phenylalanine metabolism